One subsystem of SRR22360841_bin.2 (ParkinsonLab/Chicken_microbiome), a genome-scale metabolic model of an organism or community that the file does not name: 19 reactions and 3 genes.

- NADP + R-3-hydroxypalmitoyl-acyl-carrierprotein- ⇌ H+ + NADPH + 3-oxohexadecanoyl-acp in the cytosol. (3R)-3-Hydroxypalmitoyl-[acyl-carrier-protein]:NADP+ oxidoreductase (EC 1.1.1.100), encoded by k141_11042_778_1509. KEGG R04543; MetaNetX MNXR94946.
- NADP + D-3-Hydroxyhexanoyl-[acp] ⇌ H+ + NADPH + 3-Oxohexanoyl-[acp] in the cytosol. (3R)-3-Hydroxyhexanoyl-[acyl-carrier-protein]:NADP+ oxidoreductase (EC 1.1.1.100), encoded by k141_11042_778_1509. KEGG R04953; MetaNetX MNXR94952.
- NADP + (R)-3-Hydroxybutanoyl-[acyl-carrier protein] ⇌ H+ + NADPH + Acetoacetyl-ACP in the cytosol. (3R)-3-Hydroxybutanoyl-[acyl-carrier protein]:NADP+ oxidoreductase (EC 1.1.1.100), encoded by k141_11042_778_1509. KEGG R04533; MetaNetX MNXR94951.
- NADP + D-3-Hydroxydodecanoyl-[acp] ⇌ H+ + NADPH + 3-oxododecanoyl-acp in the cytosol. (3R)-3-Hydroxydodecanoyl-[acyl-carrier-protein]:NADP+ oxidoreductase (EC 1.1.1.100), encoded by k141_11042_778_1509. KEGG R04964; MetaNetX MNXR94942.
- NADP + (R)-3-Hydroxyoctanoyl-[acyl-carrier protein] ⇌ H+ + NADPH + 3-oxooctanoyl-acp in the cytosol. (3R)-3-Hydroxyoctanoyl-[acyl-carrier-protein]:NADP+ oxidoreductase (EC 1.1.1.100), encoded by k141_11042_778_1509. KEGG R04536; MetaNetX MNXR94953.
- NADP + HMA ⇌ H+ + NADPH + 3-oxotetradecanoyl-acp in the cytosol. (3R)-3-Hydroxytetradecanoyl-[acyl-carrier-protein]:NADP+ oxidoreductase (EC 1.1.1.100), encoded by k141_11042_778_1509. KEGG R04566; MetaNetX MNXR94944.
- H+ + Octanoyl-ACP + Malonyl-acyl-carrierprotein- → CO2 + 3-oxodecanoyl-acp + ACP in the cytosol. Octanoyl-[acyl-carrier protein]:malonyl-[acyl-carrier-protein] C-acyltransferase (decarboxylating) (EC 2.3.1.179, 2.3.1.41), encoded by k141_10651_462_1685 or k141_4292_1054_113. KEGG R04960; MetaNetX MNXR109251.
- H+ + NADPH + 3-oxodecanoyl-acp → NADP + (R)-3-Hydroxydecanoyl-[acyl-carrier protein] in the cytosol. (3R)-3-Hydroxydecanoyl-[acyl-carrier-protein]:NADP+ oxidoreductase (EC 1.1.1.100), encoded by k141_11042_778_1509. KEGG R04534; MetaNetX MNXR94941.
- H+ + Malonyl-acyl-carrierprotein- + Myristoyl-ACP → CO2 + 3-oxohexadecanoyl-acp + ACP in the cytosol. Tetradecanoyl-[acyl-carrier protein]:malonyl-[acyl-carrier-protein] C-acyltransferase (decarboxylating) (EC 2.3.1.179, 2.3.1.41), encoded by k141_10651_462_1685 or k141_4292_1054_113. KEGG R04968; MetaNetX MNXR109257.
- H+ + Malonyl-acyl-carrierprotein- + Dodecanoyl-ACP → CO2 + 3-oxotetradecanoyl-acp + ACP in the cytosol. dodecanoyl-[acyl-carrier-protein]:malonyl-[acyl-carrier-protein] C-acyltransferase (decarboxylating) (EC 2.3.1.179, 2.3.1.41), encoded by k141_10651_462_1685 or k141_4292_1054_113. KEGG R04726; MetaNetX MNXR109082.
- H+ + Malonyl-acyl-carrierprotein- + Butyryl-ACP → CO2 + 3-Oxohexanoyl-[acp] + ACP in the cytosol. butyryl-[acyl-carrier protein]:malonyl-[acyl-carrier-protein] C-acyltransferase (decarboxylating) (EC 2.3.1.179, 2.3.1.41), encoded by k141_10651_462_1685 or k141_4292_1054_113. KEGG R04952; MetaNetX MNXR109245.
- H+ + Malonyl-acyl-carrierprotein- + Acetyl-ACP → CO2 + Acetoacetyl-ACP + ACP in the cytosol. Acyl-[acyl-carrier-protein]:malonyl-[acyl-carrier-protein] C-acyltransferase (decarboxylating) (EC 2.3.1.179, 2.3.1.41), encoded by k141_10651_462_1685 or k141_4292_1054_113. KEGG R04355; MetaNetX MNXR100912.
- H+ + Malonyl-acyl-carrierprotein- + Decanoyl-ACP → CO2 + 3-oxododecanoyl-acp + ACP in the cytosol. Decanoyl-[acyl-carrier protein]:malonyl-[acyl-carrier-protein] C-acyltransferase (decarboxylating) (EC 2.3.1.179, 2.3.1.41), encoded by k141_10651_462_1685 or k141_4292_1054_113. KEGG R04963; MetaNetX MNXR109254.
- H+ + Malonyl-acyl-carrierprotein- + Hexanoyl-ACP → CO2 + 3-oxooctanoyl-acp + ACP in the cytosol. hexanoyl-[acyl-carrier protein]:malonyl-[acyl-carrier-protein] C-acyltransferase (decarboxylating) (EC 2.3.1.179, 2.3.1.41), encoded by k141_10651_462_1685 or k141_4292_1054_113. KEGG R04957; MetaNetX MNXR109248.
- H+ + NADPH + 3-oxo-cis-dodec-5-enoyl-[acyl-carrier protein] ⇌ NADP + (R)-3-hydroxy-cis-dodec-5-enoyl-[acyl-carrier protein] in the cytosol. 3-oxoacyl-[acyl-carrier-protein] reductase (n-C12:1) (EC 1.1.1.100), encoded by k141_11042_778_1509.
- H+ + NADPH + 3-oxo-cis-myristol-7-eoyl-[acyl-carrier protein] ⇌ NADP + (R)-3-hydroxy-cis-myristol-7-eoyl-[acyl-carrier protein] in the cytosol. 3-oxoacyl-[acyl-carrier-protein] reductase (n-C14:1) (EC 1.1.1.100), encoded by k141_11042_778_1509.
- H+ + NADPH + 3-oxo-cis-palm-9-eoyl-[acyl-carrier protein] ⇌ NADP + (R)-3-hydroxy-cis-palm-9-eoyl-[acyl-carrier protein] in the cytosol. 3-oxoacyl-[acyl-carrier-protein] reductase (n-C16:1) (EC 1.1.1.100), encoded by k141_11042_778_1509.
- H+ + NADPH + 3-Oxooctadecanoyl-[acyl-carrier protein] ⇌ NADP + R-3-Hydroxyoctadecanoyl-acyl-carrierprotein- in the cytosol. 3-oxoacyl-[acyl-carrier-protein] reductase (n-C18:0) (EC 1.1.1.100), encoded by k141_11042_778_1509.
- H+ + NADPH + 3-oxo-cis-vacc-11-enoyl-[acyl-carrier protein] ⇌ NADP + (R)-3-hydroxy-cis-vacc-11-enoyl-[acyl-carrier protein] in the cytosol. 3-oxoacyl-[acyl-carrier-protein] reductase (n-C18:1) (EC 1.1.1.100), encoded by k141_11042_778_1509.

Genes: k141_11042_778_1509, k141_10651_462_1685, k141_4292_1054_113

Subsystem: cis-vaccenate biosynthesis